Lactobacillus plantarum strain Nizo3893 (Tjmoutinho/Lactobacillus): Pentose phosphate pathway
Organism: Lactiplantibacillus plantarum
12 reactions and 18 genes.
The model file names no subsystems; reactions are grouped by the subsystem or pathway that their identifiers have in BiGG, VMH, KEGG or MetaCyc, so a group may be only a fragment of its pathway.

- ATP + D-Ribose <-> ADP + H+ + ribose-5-phosphate in the cytosol. ATP:D-ribose 5-phosphotransferase (EC 2.7.1.15), encoded by 1590_._224_._peg_._2544 or 1590_._224_._peg_._560.
- ATP + ribose-5-phosphate <-> AMP + H+ + PRPP in the cytosol. ATP:D-ribose-5-phosphate diphosphotransferase (EC 2.7.6.1), encoded by 1590_._224_._peg_._195 or 1590_._224_._peg_._511.
- Glyceraldehyde3-phosphate + Sedoheptulose7-phosphate <-> ribose-5-phosphate + D-Xylulose5-phosphate in the cytosol. Sedoheptulose-7-phosphate:D-glyceraldehyde-3-phosphate glycolaldehyde transferase (EC 2.2.1.1), encoded by 1590_._224_._peg_._1765 or 1590_._224_._peg_._264.
- Ribose 1-phosphate <-> ribose-5-phosphate in the cytosol. D-Ribose 1,5-phosphomutase (EC 5.4.2.2, 5.4.2.7), encoded by 1590_._224_._peg_._2916 or 1590_._224_._peg_._612 or 1590_._224_._peg_._643.
- D-Ribulose5-phosphate <-> D-Xylulose5-phosphate in the cytosol. D-Ribulose-5-phosphate 3-epimerase (EC 5.1.3.1), encoded by 1590_._224_._peg_._1266.
- Phosphate + D-Xylulose5-phosphate -> H2O + Glyceraldehyde3-phosphate + Acetylphosphate in the cytosol. D-Xylulose 5-phosphate D-glyceraldehyde-3-phosphate-lyase (adding phosphate; acetyl-phosphate-forming) (EC 4.1.2.22, 4.1.2.9), encoded by 1590_._224_._peg_._2172 or 1590_._224_._peg_._3093.
- ATP + 2-keto-3-deoxygluconate <-> ADP + H+ + 2-Keto-3-deoxy-6-phosphogluconate in the cytosol. ATP:2-dehydro-3-deoxy-D-gluconate 6-phosphotransferase (EC 2.7.1.178, 2.7.1.45), encoded by 1590_._224_._peg_._1930.
- ADP + H+ + deoxyribose-5-phosphate <-> ATP + Thyminose in the cytosol. Deoxyribokinase (EC 2.7.1.15), encoded by 1590_._224_._peg_._2544 or 1590_._224_._peg_._560.
- ATP + GLCN <-> ADP + H+ + 6-Phospho-D-gluconate in the cytosol. ATP:D-Gluconate 6-phosphotransferase (EC 2.7.1.12), encoded by 1590_._224_._peg_._1877 or 1590_._224_._peg_._1877.
- NADP + 6-Phospho-D-gluconate -> NADPH + CO2 + D-Ribulose5-phosphate in the cytosol. 6-Phospho-D-gluconate:NADP+ 2-oxidoreductase (decarboxylating) (EC 1.1.1.351, 1.1.1.44), encoded by 1590_._224_._peg_._1194 or 1590_._224_._peg_._1878.
- NADP + beta-D-Glucose 6-phosphate <-> NADPH + H+ + 6-phospho-D-glucono-1-5-lactone in the cytosol. beta-D-Glucose-6-phosphate:NADP+ 1-oxoreductase (EC 1.1.1.49), encoded by 1590_._224_._peg_._3074.
- H2O + 6-phospho-D-glucono-1-5-lactone -> H+ + 6-Phospho-D-gluconate in the cytosol. 6-Phospho-D-glucono-1,5-lactone lactonohydrolase (EC 3.1.1.31), encoded by 1590_._224_._peg_._238.

Genes: 1590_._224_._peg_._2544, 1590_._224_._peg_._560, 1590_._224_._peg_._1930, 1590_._224_._peg_._1266, 1590_._224_._peg_._238, 1590_._224_._peg_._195, 1590_._224_._peg_._511, 1590_._224_._peg_._1194, 1590_._224_._peg_._1878, 1590_._224_._peg_._2172, 1590_._224_._peg_._3093, 1590_._224_._peg_._1765, 1590_._224_._peg_._264, 1590_._224_._peg_._1877, 1590_._224_._peg_._3074, 1590_._224_._peg_._2916, 1590_._224_._peg_._612, 1590_._224_._peg_._643